Lactobacillus iners LactinV 09V1-c (Tjmoutinho/Lactobacillus): Reactions with no subsystem (part 1 of 2)
Organism: Lactobacillus iners
226 reactions and 171 genes.

reaction | equation | compartment | EC | gene rule | PMID
rxn00390_c: N-Acyl-L-aspartate amidohydrolase | H2O + N-Acyl-L-aspartate <=> L-Aspartate + Carboxylic acid | cytosol | 3.5.1.15 | 879299_._3_._peg_._690 or 879299_._3_._peg_._691 | -
rxn12637_c: aminopeptidase | H2O + gly-asp-L <=> Glycine + L-Aspartate | cytosol | 3.4.13.18 | 879299_._3_._peg_._844 or 879299_._3_._peg_._1058 | -
rxn12846_c: Gly-Phe aminopeptidase | H2O + Gly-Phe <=> Glycine + L-Phenylalanine | cytosol | 3.4.11.2 | 879299_._3_._peg_._844 or 879299_._3_._peg_._1058 | -
rxn12641_c: aminopeptidase | H2O + L-alanylglycine <=> Glycine + L-Alanine | cytosol | 3.4.13.18 | 879299_._3_._peg_._844 or 879299_._3_._peg_._1058 | -
rxn12847_c: Gly-Try aminopeptidase | H2O + Gly-Tyr <=> Glycine + L-Tyrosine | cytosol | 3.4.11.2 | 879299_._3_._peg_._844 or 879299_._3_._peg_._1058 | -
rxn12646_c: aminopeptidase | H2O + Gly-Gln <=> Glycine + L-Glutamine | cytosol | 3.4.13.18 | 879299_._3_._peg_._844 or 879299_._3_._peg_._1058 | -
rxn12844_c: Gly-Cys aminopeptidase | H2O + Gly-Cys <=> Glycine + L-Cysteine | cytosol | 3.4.11.2 | 879299_._3_._peg_._844 or 879299_._3_._peg_._1058 | -
rxn12634_c: methionyl aminopeptidase | H2O + gly-glu-L <=> L-Glutamate + Glycine | cytosol | - | 879299_._3_._peg_._844 or 879299_._3_._peg_._1058 | -
rxn01210_c: 10-Formyltetrahydrofolate:L-glutamate ligase (ADP-forming) | ATP + L-Glutamate + 10-Formyltetrahydrofolate => ADP + Phosphate + H+ + 10-Formyl-THF-L-glutamate | cytosol | 6.3.2.12, 6.3.2.17 | (879299_._3_._peg_._1072 or 879299_._3_._peg_._388 or 879299_._3_._peg_._389 or 879299_._3_._peg_._390) and (879299_._3_._peg_._1072 or 879299_._3_._peg_._388 or 879299_._3_._peg_._389 or 879299_._3_._peg_._390) | -
rxn12640_c: methionyl aminopeptidase | H2O + ala-L-glu-L <=> L-Glutamate + L-Alanine | cytosol | - | 879299_._3_._peg_._844 or 879299_._3_._peg_._1058 | -
rxn00181_c: ATP:L-glutamate 1-phosphotransferase | ATP + L-Glutamate + H+ <=> ADP + L-Glutamyl 1-phosphate | cytosol | 2.7.2.13 | 879299_._3_._peg_._180 | -
bio1: GramPositiveBiomass auto biomass | 41.2914 ATP + 0.00793966 NAD + 0.00793966 NADP + 0.00793966 CoA + 0.00793966 FAD + 0.00793966 Pyridoxal phosphate + 0.00793966 S-Adenosyl-L-methionine + 0.261005 L-Glutamate + 0.00793966 Heme + 0.00793966 Mn2+ + 0.409331 Glycine + 0.00793966 Zn2+ + 0.267561 L-Alanine + 0.0424026 GTP + 0.323695 L-Lysine + 0.148326 L-Aspartate + 0.00793966 GSH + 0.00793966 Sulfate + 0.193398 L-Arginine + 0.0261242 CTP + 0.261005 L-Glutamine + 0.216753 L-Serine + 0.00793966 TPP + 0.00793966 Cu2+ + 0.113498 L-Methionine + 0.0282247 UTP + 0.00793966 Ca2+ + 0.0544956 L-Tryptophan + 0.176189 L-Phenylalanine + 41.257 H+ + 0.11104 L-Tyrosine + 0.056954 L-Cysteine + 0.00793966 Tetrahydrofolate + 0.00793966 Cl- + 0.34746 L-Leucine + 0.0180998 dATP + 0.00793966 Putrescine + 0.0819482 L-Histidine + 0.161028 L-Proline + 0.148326 L-Asparagine + 0.00793966 Co2+ + 0.307716 L-Valine + 0.186842 L-Threonine + 0.00793966 Calomide + 0.00793966 10-Formyltetrahydrofolate + 0.00793966 K+ + 0.00793966 Riboflavin + 0.00877842 dGTP + 0.00793966 Mg + 0.00793966 Spermidine + 0.270429 L-Isoleucine + 0.00793966 5-Methyltetrahydrofolate + 0.00877842 dCTP + 0.0180998 TTP + 0.00793966 Siroheme + 0.00180606 Bactoprenyl diphosphate + 0.00793966 Fe2+ + 0.00793966 fe3 + 0.00180606 tcam + 0.00793966 ACP + 0.00793966 2-Demethylmenaquinone 8 + 0.00793966 Menaquinone 8 + 0.00858713 phosphatidylethanolamine dioctadecanoyl + 0.00858713 Phosphatidylglycerol dioctadecanoyl + 0.00793966 Ubiquinone-8 + 0.00180606 Peptidoglycan polymer (n subunits) + 0.00180606 glycerol teichoic acid (n=45), linked, unsubstituted + 0.00180606 glycerol teichoic acid (n=45), linked, D-ala substituted + 0.00180606 glycerol teichoic acid (n=45), linked, glucose substituted + 0.00858713 Diisoheptadecanoylphosphatidylethanolamine + 0.00858713 Dianteisoheptadecanoylphosphatidylethanolamine + 0.00858713 Diisoheptadecanoylphosphatidylglycerol + 0.00858713 Dianteisoheptadecanoylphosphatidylglycerol + 0.00180606 Stearoyllipoteichoic acid (n=24), linked, unsubstituted + 0.00180606 Isoheptadecanoyllipoteichoic acid (n=24), linked, unsubstituted + 0.00180606 Anteisoheptadecanoyllipoteichoic acid (n=24), linked, unsubstituted + 0.00180606 Stearoyllipoteichoic acid (n=24), linked, glucose substituted + 0.00180606 Isoheptadecanoyllipoteichoic acid (n=24), linked, glucose substituted + 0.00180606 Anteisoheptadecanoyllipoteichoic acid (n=24), linked, glucose substituted + 0.00180606 Stearoyllipoteichoic acid (n=24), linked, N-acetyl-D-glucosamine + 0.00180606 Isoheptadecanoyllipoteichoic acid (n=24), linked, N-acetyl-D-glucosamine + 0.00180606 Anteisoheptadecanoyllipoteichoic acid (n=24), linked, N-acetyl-D-glucosamine + 0.00180606 Stearoyllipoteichoic acid (n=24), linked, D-alanine substituted + 0.00180606 Isoheptadecanoyllipoteichoic acid (n=24), linked, D-alanine substituted + 0.00180606 Anteisoheptadecanoyllipoteichoic acid (n=24), linked, D-alanine substituted + 0.00858713 Stearoylcardiolipin (B. subtilis) + 0.00858713 Isoheptadecanoylcardiolipin (B. subtilis) + 0.00858713 Anteisoheptadecanoylcardiolipin (B. subtilis) + Protein biosynthesis + DNA replication + RNA transcription => 45.354 H2O + 41.257 ADP + 41.2491 Phosphate + 0.184903 PPi + 0.00793966 Dimethylbenzimidazole + 0.00793966 Cobinamide + Biomass + 0.00793966 apo-ACP + 0.00722423 Peptidoglycan polymer (n-1 subunits) | cytosol | - | - | -
rxn10199_c: Peptidoglycan subunit synthesis | Undecaprenyl-diphospho-N-acetylmuramoyl--N-acetylglucosamine-L-ala-D-glu-meso-2-6-diaminopimeloyl-D-ala-D-ala + Peptidoglycan polymer (n-1 subunits) <=> Bactoprenyl diphosphate + Peptidoglycan polymer (n subunits) | cytosol | - | 879299_._3_._peg_._1186 or 879299_._3_._peg_._945 | -
rxn10194_c: Teichoic acid (unsubstituted) export | Prenol-45n teichoic acid + Peptidoglycan polymer (n-1 subunits) => H+ + Undecaprenylphosphate + glycerol teichoic acid (n=45), linked, unsubstituted | cytosol | 3.6.3.40 | - | -
rxn10196_c: Teichoic acid (D-alanine substituted) export | Prenol-45n teichoic acid-alanine substituted + Peptidoglycan polymer (n-1 subunits) => H+ + Undecaprenylphosphate + glycerol teichoic acid (n=45), linked, D-ala substituted | cytosol | 3.6.3.40 | - | -
rxn10195_c: Teichoic acid (glucose substituted) export | Prenol-45n teichoic acid-glucose substituted + Peptidoglycan polymer (n-1 subunits) => H+ + Undecaprenylphosphate + glycerol teichoic acid (n=45), linked, glucose substituted | cytosol | 3.6.3.40 | - | -
rxn12644_c: methionyl aminopeptidase | H2O + ala-L-Thr-L <=> L-Alanine + L-Threonine | cytosol | - | 879299_._3_._peg_._844 or 879299_._3_._peg_._1058 | -
rxn12639_c: aminopeptidase | H2O + Ala-Gln <=> L-Alanine + L-Glutamine | cytosol | 3.4.13.18 | 879299_._3_._peg_._844 or 879299_._3_._peg_._1058 | -
rxn12633_c: aminopeptidase | H2O + ala-L-asp-L <=> L-Alanine + L-Aspartate | cytosol | 3.4.13.18 | 879299_._3_._peg_._844 or 879299_._3_._peg_._1058 | -
rxn12642_c: aminopeptidase | H2O + Ala-His <=> L-Alanine + L-Histidine | cytosol | 3.4.13.18 | 879299_._3_._peg_._844 or 879299_._3_._peg_._1058 | -
rxn12636_c: methionyl aminopeptidase | H2O + H+ + met-L-ala-L <=> L-Alanine + L-Methionine | cytosol | - | 879299_._3_._peg_._844 or 879299_._3_._peg_._1058 | -
rxn12635_c: aminopeptidase | H2O + Gly-Met <=> Glycine + L-Methionine | cytosol | 3.4.13.18 | 879299_._3_._peg_._844 or 879299_._3_._peg_._1058 | -
rxn12845_c: Gly-Leu aminopeptidase | H2O + Gly-Leu <=> Glycine + L-Leucine | cytosol | 3.4.11.2 | 879299_._3_._peg_._844 or 879299_._3_._peg_._1058 | -
rxn03094_c: Glycodeoxycholate amidohydrolase | H2O + Glycodeoxycholate <=> Glycine + Deoxycholate | cytosol | 3.5.1.24 | 879299_._3_._peg_._144 | -
rxn12645_c: methionyl aminopeptidase | H2O + gly-asn-L <=> Glycine + L-Asparagine | cytosol | - | 879299_._3_._peg_._844 or 879299_._3_._peg_._1058 | -
rxn03095_c: Taurodeoxycholate amidohydrolase | H2O + Taurodeoxycholate <=> Taurine + Deoxycholate | cytosol | 3.5.1.24 | 879299_._3_._peg_._144 | -
rxn09310_c: thiazole phosphate synthesis | ATP + L-Tyrosine + L-Cysteine + 1-deoxy-D-xylulose5-phosphate => H2O + CO2 + PPi + AMP + L-Alanine + 2 H+ + 4-Methyl-5--2-phosphoethyl-thiazole + 4-Hydroxy-benzylalcohol | cytosol | - | 879299_._3_._peg_._1076 | -
rxn06062_c: O-Acylcarnitine acylhydrolase | H2O + O-Acylcarnitine <=> Carboxylic acid + H+ + Carnitine | cytosol | 3.1.1.28 | 879299_._3_._peg_._220 | -
rxn10297_c: isohexadecanoyl-lipoteichoic acid synthesis (n=24), linked, unsubstituted | 24 CDPglycerol + Diglucosyl-1,2 diisohexadecanoylglycerol <=> 24 CMP + 24 H+ + Isohexadecanoyllipoteichoic acid (n=24), linked, unsubstituted | cytosol | 2.7.8.12 | 879299_._3_._peg_._154 or 879299_._3_._peg_._155 | -
rxn10324_c: isohexadecanoyl-lipoteichoic acid synthesis (n=24), unlinked, D-alanine substituted | 24 ATP + 24 D-Alanine + Isohexadecanoyllipoteichoic acid (n=24), linked, unsubstituted => 24 PPi + 24 AMP + 48 H+ + Isohexadecanoyllipoteichoic acid (n=24), linked, D-alanine substituted | cytosol | - | 879299_._3_._peg_._492 | -
rxn10306_c: isohexadecanoyl-lipoteichoic acid synthesis (n=24), linked, glucose substituted | 24 UDP-glucose + Isohexadecanoyllipoteichoic acid (n=24), linked, unsubstituted <=> 24 UDP + Isohexadecanoyllipoteichoic acid (n=24), linked, glucose substituted | cytosol | 2.4.1.52 | 879299_._3_._peg_._151 | -
rxn13783_c: DNA replication | => DNA replication | cytosol | - | (879299_._3_._peg_._1087 or 879299_._3_._peg_._1088 or 879299_._3_._peg_._1089) and (879299_._3_._peg_._1250 or 879299_._3_._peg_._1251) and (879299_._3_._peg_._1280 or 879299_._3_._peg_._1281) and (879299_._3_._peg_._363 or 879299_._3_._peg_._364) and (879299_._3_._peg_._455 or 879299_._3_._peg_._456) and (879299_._3_._peg_._925 or 879299_._3_._peg_._926) and (879299_._3_._peg_._987 or 879299_._3_._peg_._988) and 879299_._3_._peg_._1168 and 879299_._3_._peg_._1169 and 879299_._3_._peg_._1264 and 879299_._3_._peg_._1272 and 879299_._3_._peg_._1273 and 879299_._3_._peg_._143 and 879299_._3_._peg_._450 and 879299_._3_._peg_._451 and 879299_._3_._peg_._457 and 879299_._3_._peg_._459 and 879299_._3_._peg_._820 and 879299_._3_._peg_._993 | -
rxn00771_c: ATP:D-ribose-5-phosphate 1-phosphotransferase | ATP + H+ + ribose-5-phosphate <=> ADP + Ribose 1,5-bisphosphate | cytosol | 2.7.1.18 | 879299_._3_._peg_._1227 | -
rxn10225_c: isohexadecanoyl-phosphatidate cytidylyltransferase | CTP + 1,2-diisohexadecanoyl-sn-glycerol 3-phosphate <=> PPi + H+ + CDP-1,2-diisohexadecanoylglycerol | cytosol | 2.7.7.41 | 879299_._3_._peg_._1028 | -
rxn10264_c: isohexadecanoyl-CDPdiacylglycerol:sn-glycerol-3-phosphate 3-phosphatidyltransferase | Glycerol-3-phosphate + CDP-1,2-diisohexadecanoylglycerol <=> CMP + Diisohexadecanoylphosphatidylglycerophosphate | cytosol | 2.7.8.5 | 879299_._3_._peg_._210 | -
rxn03463_c: rxn03463 | CMP-N-acetylneuraminate + GT1a <=> CMP + H+ + GQ1 | cytosol | 2.4.99.8 | 879299_._3_._peg_._1051 | -
rxn05814_c: ATP:nucleoside-phosphate phosphotransferase | ATP + Nucleoside phosphate <=> ADP + NDP | cytosol | 2.7.4.4 | 879299_._3_._peg_._366 | -
rxn08308_c: CDP-diacylglycerol synthetase (n-C14:1) | CTP + 1,2-ditetradec-7-enoyl-sn-glycerol 3-phosphate <=> PPi + H+ + CDP-1,2-ditetradec-7-enoylglycerol | cytosol | 2.7.7.41 | 879299_._3_._peg_._1028 | -
rxn09110_c: Phosphatidylglycerol synthase (n-C14:1) | Glycerol-3-phosphate + CDP-1,2-ditetradec-7-enoylglycerol <=> CMP + Phosphatidylglycerophosphate ditetradec-7-enoyl | cytosol | 2.7.8.5 | 879299_._3_._peg_._210 | -
rxn08669_c: Glycerophosphodiester phosphodiesterase (Glycerophosphoglycerol) | H2O + Glycerophosphoglycerol <=> H+ + Glycerol-3-phosphate + Glycerol | cytosol | 3.1.4.46 | 879299_._3_._peg_._878 or 879299_._3_._peg_._879 | -
rxn10262_c: isopentadecanoyl-CDPdiacylglycerol:sn-glycerol-3-phosphate 3-phosphatidyltransferase | Glycerol-3-phosphate + CDP-1,2-diisopentadecanoylglycerol <=> CMP + Diisopentadecanoylphosphatidylglycerophosphate | cytosol | 2.7.8.5 | 879299_._3_._peg_._210 | -
rxn10263_c: anteisopentadecanoyl-CDPdiacylglycerol:sn-glycerol-3-phosphate 3-phosphatidyltransferase | Glycerol-3-phosphate + CDP-1,2-dianteisopentadecanoylglycerol <=> CMP + Dianteisopentadecanoylphosphatidylglycerophosphate | cytosol | 2.7.8.5 | 879299_._3_._peg_._210 | -
rxn09111_c: Phosphatidylglycerol synthase (n-C16:0) | Glycerol-3-phosphate + CDP-1,2-dihexadecanoylglycerol <=> CMP + Phosphatidylglycerophosphate dihexadecanoyl | cytosol | 2.7.8.5 | 879299_._3_._peg_._210 | -
rxn09114_c: Phosphatidylglycerol synthase (n-C18:1) | Glycerol-3-phosphate + CDP-1,2-dioctadec-11-enoylglycerol <=> CMP + Phosphatidylglycerophosphate dioctadec-11-enoyl | cytosol | 2.7.8.5 | 879299_._3_._peg_._210 | -
rxn09113_c: Phosphatidylglycerol synthase (n-C18:0) | Glycerol-3-phosphate + CDP-1,2-dioctadecanoylglycerol <=> CMP + Phosphatidylglycerophosphate dioctadecanoyl | cytosol | 2.7.8.5 | 879299_._3_._peg_._210 | -
rxn10260_c: anteisoheptadecanoyl-CDPdiacylglycerol:sn-glycerol-3-phosphate 3-phosphatidyltransferase | Glycerol-3-phosphate + CDP-1,2-dianteisoheptadecanoylglycerol <=> CMP + Dianteisoheptadecanoylphosphatidylglycerophosphate | cytosol | 2.7.8.5 | 879299_._3_._peg_._210 | -
rxn10266_c: anteisoheptadecanoyl-Phosphatidylglycerophosphate phosphohydrolase | H2O + Dianteisoheptadecanoylphosphatidylglycerophosphate => Phosphate + H+ + Dianteisoheptadecanoylphosphatidylglycerol | cytosol | 3.1.3.27 | - | -
rxn10338_c: anteisoheptadecanoyl-cardiolipin synthase | 2 Dianteisoheptadecanoylphosphatidylglycerol => Glycerol + Anteisoheptadecanoylcardiolipin (B. subtilis) | cytosol | - | - | -
rxn09109_c: Phosphatidylglycerol synthase (n-C14:0) | Glycerol-3-phosphate + CDP-1,2-ditetradecanoylglycerol <=> CMP + Phosphatidylglycerophosphate ditetradecanoyl | cytosol | 2.7.8.5 | 879299_._3_._peg_._210 | -
rxn10259_c: isoheptadecanoyl-CDPdiacylglycerol:sn-glycerol-3-phosphate 3-phosphatidyltransferase | Glycerol-3-phosphate + CDP-1,2-diisoheptadecanoylglycerol <=> CMP + Diisoheptadecanoylphosphatidylglycerophosphate | cytosol | 2.7.8.5 | 879299_._3_._peg_._210 | -
rxn10265_c: isoheptadecanoyl-Phosphatidylglycerophosphate phosphohydrolase | H2O + Diisoheptadecanoylphosphatidylglycerophosphate => Phosphate + H+ + Diisoheptadecanoylphosphatidylglycerol | cytosol | 3.1.3.27 | - | -
rxn10337_c: isoheptadecanoyl-cardiolipin synthase | 2 Diisoheptadecanoylphosphatidylglycerol => Glycerol + Isoheptadecanoylcardiolipin (B. subtilis) | cytosol | - | - | -
rxn10261_c: isotetradecanoyl-CDPdiacylglycerol:sn-glycerol-3-phosphate 3-phosphatidyltransferase | Glycerol-3-phosphate + CDP-1,2-diisotetradecanoylglycerol <=> CMP + Diisotetradecanoylphosphatidylglycerophosphate | cytosol | 2.7.8.5 | 879299_._3_._peg_._210 | -
rxn09108_c: Phosphatidylglycerol synthase (n-C12:0) | Glycerol-3-phosphate + CDP-1,2-didodecanoylglycerol <=> CMP + Phosphatidylglycerophosphate didodecanoyl | cytosol | 2.7.8.5 | 879299_._3_._peg_._210 | -
rxn09112_c: Phosphatidylglycerol synthase (n-C16:1) | Glycerol-3-phosphate + CDP-1,2-dihexadec-9-enoylglycerol <=> CMP + Phosphatidylglycerophosphate dihexadec-9-enoyl | cytosol | 2.7.8.5 | 879299_._3_._peg_._210 | -
rxn10205_c: isoheptadecanoyl-glycerol-3-phosphate O-acyltransferase | Glycerol-3-phosphate + fa11coa => CoA + 1-isoheptadecanoyl-sn-glycerol 3-phosphate | cytosol | 2.3.1.15 | - | -
rxn10214_c: isoheptadecanoyl-1-acylglycerol-3-phosphate O-acyltransferase | fa11coa + 1-isoheptadecanoyl-sn-glycerol 3-phosphate => CoA + H+ + 1,2-diisoheptadecanoyl-sn-glycerol 3-phosphate | cytosol | 2.3.1.51 | - | -
rxn10220_c: isoheptadecanoyl-phosphatidate cytidylyltransferase | CTP + 1,2-diisoheptadecanoyl-sn-glycerol 3-phosphate <=> PPi + H+ + CDP-1,2-diisoheptadecanoylglycerol | cytosol | 2.7.7.41 | 879299_._3_._peg_._1028 | -
rxn10226_c: isoheptadecanoyl-CDPdiacylglycerol-serine O-phosphatidyltransferase | L-Serine + CDP-1,2-diisoheptadecanoylglycerol => CMP + 2 H+ + Diisoheptadecanoylphosphatidylserine | cytosol | 2.7.8.8 | - | -
rxn10232_c: isoheptadecanoyl-phosphatidylserine decarboxylase | 2 H+ + Diisoheptadecanoylphosphatidylserine => CO2 + Diisoheptadecanoylphosphatidylethanolamine | cytosol | 4.1.1.65 | - | -
rxn10253_c: isoheptadecanoyl-Diacylglycerol kinase | ADP + 1,2-diisoheptadecanoyl-sn-glycerol 3-phosphate => ATP + 1,2-Diisoheptadecanoyl-sn-glycerol | cytosol | 2.7.1.107 | - | -
rxn10283_c: isoheptadecanoyl-UDP-glucosyltransferase (monoglucosyl) | UDP-glucose + 1,2-Diisoheptadecanoyl-sn-glycerol => UDP + Monoglucosyl-1,2 diisoheptadecanoylglycerol | cytosol | - | - | -
rxn10274_c: isoheptadecanoyl-UDP-glucosyltransferase (diglucosyl) | UDP-glucose + Monoglucosyl-1,2 diisoheptadecanoylglycerol => UDP + Diglucosyl-1,2 diisoheptadecanoylglycerol | cytosol | - | - | -
rxn10292_c: isoheptadecanoyl-lipoteichoic acid synthesis (n=24), linked, unsubstituted | 24 CDPglycerol + Diglucosyl-1,2 diisoheptadecanoylglycerol <=> 24 CMP + 24 H+ + Isoheptadecanoyllipoteichoic acid (n=24), linked, unsubstituted | cytosol | 2.7.8.12 | 879299_._3_._peg_._154 or 879299_._3_._peg_._155 | -
rxn10301_c: isoheptadecanoyl-lipoteichoic acid synthesis (n=24), linked, glucose substituted | 24 UDP-glucose + Isoheptadecanoyllipoteichoic acid (n=24), linked, unsubstituted <=> 24 UDP + Isoheptadecanoyllipoteichoic acid (n=24), linked, glucose substituted | cytosol | 2.4.1.52 | 879299_._3_._peg_._151 | -
rxn10319_c: isoheptadecanoyl-lipoteichoic acid synthesis (n=24), unlinked, D-alanine substituted | 24 ATP + 24 D-Alanine + Isoheptadecanoyllipoteichoic acid (n=24), linked, unsubstituted => 24 PPi + 24 AMP + 48 H+ + Isoheptadecanoyllipoteichoic acid (n=24), linked, D-alanine substituted | cytosol | - | 879299_._3_._peg_._492 | -
rxn10310_c: isoheptadecanoyl-lipoteichoic acid synthesis (n=24), linked, N-acetylglucosamine substituted | 24 UDP-N-acetylglucosamine + Isoheptadecanoyllipoteichoic acid (n=24), linked, unsubstituted => 24 UDP + Isoheptadecanoyllipoteichoic acid (n=24), linked, N-acetyl-D-glucosamine | cytosol | 2.7.8.- | - | -
rxn10206_c: anteisoheptadecanoyl-glycerol-3-phosphate O-acyltransferase | Glycerol-3-phosphate + fa12coa => CoA + 1-anteisoheptadecanoyl-sn-glycerol 3-phosphate | cytosol | 2.3.1.15 | - | -
rxn10215_c: anteisoheptadecanoyl-1-acylglycerol-3-phosphate O-acyltransferase | fa12coa + 1-anteisoheptadecanoyl-sn-glycerol 3-phosphate => CoA + H+ + 1,2-dianteisoheptadecanoyl-sn-glycerol 3-phosphate | cytosol | 2.3.1.51 | - | -
rxn10221_c: anteisoheptadecanoyl-phosphatidate cytidylyltransferase | CTP + 1,2-dianteisoheptadecanoyl-sn-glycerol 3-phosphate <=> PPi + H+ + CDP-1,2-dianteisoheptadecanoylglycerol | cytosol | 2.7.7.41 | 879299_._3_._peg_._1028 | -
rxn10227_c: anteisoheptadecanoyl-CDPdiacylglycerol-serine O-phosphatidyltransferase | L-Serine + CDP-1,2-dianteisoheptadecanoylglycerol => CMP + 2 H+ + Dianteisoheptadecanoylphosphatidylserine | cytosol | 2.7.8.8 | - | -
rxn10233_c: anteisoheptadecanoyl-phosphatidylserine decarboxylase | 2 H+ + Dianteisoheptadecanoylphosphatidylserine => CO2 + Dianteisoheptadecanoylphosphatidylethanolamine | cytosol | 4.1.1.65 | - | -
rxn10254_c: anteisoheptadecanoyl-Diacylglycerol kinase | ADP + 1,2-dianteisoheptadecanoyl-sn-glycerol 3-phosphate => ATP + 1,2-Dianteisoheptadecanoyl-sn-glycerol | cytosol | 2.7.1.107 | - | -
rxn10284_c: anteisoheptadecanoyl-UDP-glucosyltransferase (monoglucosyl) | UDP-glucose + 1,2-Dianteisoheptadecanoyl-sn-glycerol => UDP + Monoglucosyl-1,2 dianteisoheptadecanoylglycerol | cytosol | - | - | -
rxn10275_c: anteisoheptadecanoyl-UDP-glucosyltransferase (diglucosyl) | UDP-glucose + Monoglucosyl-1,2 dianteisoheptadecanoylglycerol => UDP + Diglucosyl-1,2 dianteisoheptadecanoylglycerol | cytosol | - | - | -
rxn10293_c: anteisoheptadecanoyl-lipoteichoic acid synthesis (n=24), linked, unsubstituted | 24 CDPglycerol + Diglucosyl-1,2 dianteisoheptadecanoylglycerol <=> 24 CMP + 24 H+ + Anteisoheptadecanoyllipoteichoic acid (n=24), linked, unsubstituted | cytosol | 2.7.8.12 | 879299_._3_._peg_._154 or 879299_._3_._peg_._155 | -
rxn10302_c: anteisoheptadecanoyl-lipoteichoic acid synthesis (n=24), linked, glucose substituted | 24 UDP-glucose + Anteisoheptadecanoyllipoteichoic acid (n=24), linked, unsubstituted <=> 24 UDP + Anteisoheptadecanoyllipoteichoic acid (n=24), linked, glucose substituted | cytosol | 2.4.1.52 | 879299_._3_._peg_._151 | -
rxn10320_c: anteisoheptadecanoyl-lipoteichoic acid synthesis (n=24), unlinked, D-alanine substituted | 24 ATP + 24 D-Alanine + Anteisoheptadecanoyllipoteichoic acid (n=24), linked, unsubstituted => 24 PPi + 24 AMP + 48 H+ + Anteisoheptadecanoyllipoteichoic acid (n=24), linked, D-alanine substituted | cytosol | - | 879299_._3_._peg_._492 | -
rxn10311_c: anteisoheptadecanoyl-lipoteichoic acid synthesis (n=24), linked, N-acetylglucosamine substituted | 24 UDP-N-acetylglucosamine + Anteisoheptadecanoyllipoteichoic acid (n=24), linked, unsubstituted => 24 UDP + Anteisoheptadecanoyllipoteichoic acid (n=24), linked, N-acetyl-D-glucosamine | cytosol | 2.7.8.- | - | -
rxn08822_c: Lysophospholipase L2 (2-acylglycerophosphotidate, n-C18:0) | 2 H+ + Glycerol-3-phosphate + ocdca => H2O + 2-octadecanoyl-sn-glycerol 3-phosphate | cytosol | 3.1.1.5 | - | -
rxn09128_c: Phospholipase A1 (phosphatidate, n-C18:0) (periplasm) | H+ + ocdca + 2-octadecanoyl-sn-glycerol 3-phosphate => H2O + 1,2-dioctadecanoyl-sn-glycerol 3-phosphate | cytosol | 3.1.1.32 | - | -
rxn08311_c: CDP-diacylglycerol synthetase (n-C18:0) | CTP + 1,2-dioctadecanoyl-sn-glycerol 3-phosphate <=> PPi + H+ + CDP-1,2-dioctadecanoylglycerol | cytosol | 2.7.7.41 | 879299_._3_._peg_._1028 | -
rxn08299_c: diacylglycerol kinase (n-C18:0) | ADP + 1,2-dioctadecanoyl-sn-glycerol 3-phosphate => ATP + 1,2-Diacyl-sn-glycerol dioctadecanoyl | cytosol | 2.7.1.107 | - | -
rxn10282_c: stearoyl-UDP-glucosyltransferase (monoglucosyl) | UDP-glucose + 1,2-Diacyl-sn-glycerol dioctadecanoyl => UDP + Monoglucosyl-1,2 distearoylglycerol | cytosol | - | - | -
rxn10273_c: stearoyl-UDP-glucosyltransferase (diglucosyl) | UDP-glucose + Monoglucosyl-1,2 distearoylglycerol => UDP + Diglucosyl-1,2 distearoylglycerol | cytosol | - | - | -
rxn10291_c: stearoyl-lipoteichoic acid synthesis (n=24), linked, unsubstituted | 24 CDPglycerol + Diglucosyl-1,2 distearoylglycerol <=> 24 CMP + 24 H+ + Stearoyllipoteichoic acid (n=24), linked, unsubstituted | cytosol | 2.7.8.12 | 879299_._3_._peg_._154 or 879299_._3_._peg_._155 | -
rxn10300_c: stearoyl-lipoteichoic acid synthesis (n=24), linked, glucose substituted | 24 UDP-glucose + Stearoyllipoteichoic acid (n=24), linked, unsubstituted <=> 24 UDP + Stearoyllipoteichoic acid (n=24), linked, glucose substituted | cytosol | 2.4.1.52 | 879299_._3_._peg_._151 | -
rxn10318_c: stearoyl-lipoteichoic acid synthesis (n=24), unlinked, D-alanine substituted | 24 ATP + 24 D-Alanine + Stearoyllipoteichoic acid (n=24), linked, unsubstituted => 24 PPi + 24 AMP + 48 H+ + Stearoyllipoteichoic acid (n=24), linked, D-alanine substituted | cytosol | - | 879299_._3_._peg_._492 | -
rxn10309_c: stearoyl-lipoteichoic acid synthesis (n=24), linked, N-acetylglucosamine substituted | 24 UDP-N-acetylglucosamine + Stearoyllipoteichoic acid (n=24), linked, unsubstituted => 24 UDP + Stearoyllipoteichoic acid (n=24), linked, N-acetyl-D-glucosamine | cytosol | 2.7.8.- | - | -
rxn03185_c: rxn03185 | CMP-N-acetylneuraminate + GD1a <=> CMP + H+ + GT1b | cytosol | 2.4.99.8 | 879299_._3_._peg_._1051 | -
rxn02703_c: ATP:sedoheptulose 1-phosphotransferase | ATP + Volemulose <=> ADP + Sedoheptulose 1-phosphate | cytosol | 2.7.1.3 | 879299_._3_._peg_._661 | -
rxn08521_c: reduced-riboflavin:NAD+ oxidoreductase | NADH + 2 H+ + Riboflavin <=> NAD + Reduced riboflavin | cytosol | 1.5.1.30, 1.5.1.41 | 879299_._3_._peg_._1054 | -
rxn10060_c: NAD kinase (dTTP) | NAD + TTP <=> NADP + H+ + dTDP | cytosol | 2.7.1.23 | 879299_._3_._peg_._224 | -
rxn12638_c: methionyl aminopeptidase | H2O + gly-pro-L => Glycine + L-Proline | cytosol | - | 879299_._3_._peg_._844 or 879299_._3_._peg_._1058 | -
rxn10222_c: isotetradecanoyl-phosphatidate cytidylyltransferase | CTP + 1,2-diisotetradecanoyl-sn-glycerol 3-phosphate <=> PPi + H+ + CDP-1,2-diisotetradecanoylglycerol | cytosol | 2.7.7.41 | 879299_._3_._peg_._1028 | -
rxn08792_c: lactate oxidation | L-Lactate + Ubiquinone-8 => Pyruvate + Ubiquinol-8 | cytosol | 1.1.2.3 | 879299_._3_._peg_._161 or 879299_._3_._peg_._264 | -
rxn03848_c: Biuret amidohydrolase | H2O + H+ + Biuret <=> CO2 + NH3 + Urea | cytosol | 3.5.1.84 | 879299_._3_._peg_._913 or 879299_._3_._peg_._914 | -
rxn03406_c: Undecaprenyl-diphospho-N-acetylmuramoyl-(N-acetylglucosamine)- | ATP + NH3 + Undecaprenyl-diphospho-N-acetylmuramoyl-(N-acetylglucosamine)-L-alanyl-D-glutamyl-L-lysyl-D-alanyl-D-alanine => ADP + Phosphate + H+ + Undecaprenyl-diphospho-N-acetylmuramoyl-(N-acetylglucosamine)-L-alanyl-D-glutaminyl-L-lysyl-D-alanyl-D-alanine | cytosol | 6.3.1.2 | 879299_._3_._peg_._772 | -
rxn09562_c: guanylate kinase (GMP:dATP) | H+ + dATP + GMP <=> GDP + dADP | cytosol | - | 879299_._3_._peg_._366 | -
rxn03282_c: rxn03282 | NAD + 5beta-Cholestane-3alpha,7alpha,26-triol <=> NADH + H+ + 3alpha,7alpha-Dihydroxy-5beta-cholestan-26-al | cytosol | 1.1.1.1 | 879299_._3_._peg_._119 | -
rxn01259_c: Isomaltose 6-alpha-D-glucanohydrolase | H2O + Brachiose => 2 D-Glucose | cytosol | 3.2.1.10 | 879299_._3_._peg_._713 | -
rxn08934_c: Maltodextrin glucosidase (maltopentaose) | H2O + Maltopentaose <=> D-Glucose + Maltotetraose | cytosol | - | 879299_._3_._peg_._713 | -
rxn08935_c: Maltodextrin glucosidase (maltohexaose) | H2O + Maltohexaose <=> D-Glucose + Maltopentaose | cytosol | - | 879299_._3_._peg_._713 | -
rxn08933_c: Maltodextrin glucosidase (maltotetraose) | H2O + Maltotetraose <=> D-Glucose + Amylotriose | cytosol | - | 879299_._3_._peg_._713 | -
rxn00223_c: D-glucose aldose-ketose-isomerase | D-Glucose <=> D-Fructose | cytosol | 5.3.1.5 | 879299_._3_._peg_._1232 | -
rxn08936_c: Maltodextrin glucosidase (maltoheptaose) | H2O + Maltoheptaose <=> D-Glucose + Maltohexaose | cytosol | - | 879299_._3_._peg_._713 | -
rxn13784_c: RNA transcription | => RNA transcription | cytosol | - | (879299_._3_._peg_._15 or 879299_._3_._peg_._16) and 879299_._3_._peg_._1090 and 879299_._3_._peg_._249 and 879299_._3_._peg_._250 and 879299_._3_._peg_._426 and 879299_._3_._peg_._427 and 879299_._3_._peg_._447 and 879299_._3_._peg_._522 and 879299_._3_._peg_._737 | -